A KEGG organism pathway
Organism: Anabaena sp. 90 (Prokaryotes > Bacteria > Cyanobacteriota > Anabaena)
Genes are placed on KEGG's reference pathway by orthology. The organism may not use every step.
Only part of this genome's gene assignments is listed here. (part 1 of 3)

Reaction sequence 1:
1. Phytyl diphosphate + Homogentisate <=> 2-Methyl-6-phytylquinol. Phytyl diphosphate + Homogentisate <=> 2-Methyl-6-phytylquinol + Diphosphate + CO2 (R07500, EC 2.5.1.115). Catalysed by homogentisate phytyltransferase / homogentisate geranylgeranyltransferase: ubiA (ANA_C20682).
2. 2-Methyl-6-phytylquinol <=> 2,3-Dimethyl-5-phytylquinol. 2-Methyl-6-phytylquinol + S-Adenosyl-L-methionine <=> 2,3-Dimethyl-5-phytylquinol + S-Adenosyl-L-homocysteine (R07501, EC 2.1.1.295). Catalysed by MPBQ/MSBQ methyltransferase: adpE (ANA_C11801).
3. 2,3-Dimethyl-5-phytylquinol <=> gamma-Tocopherol (R07502, EC 5.5.1.24). Catalysed by tocopherol cyclase: ANA_C10369.
4. gamma-Tocopherol <=> alpha-Tocopherol. S-Adenosyl-L-methionine + gamma-Tocopherol <=> S-Adenosyl-L-homocysteine + alpha-Tocopherol (R07236, EC 2.1.1.95). Catalysed by tocopherol O-methyltransferase: ANA_C20681.
5. From the product of step 1: 2-Methyl-6-phytylquinol <=> delta-Tocopherol (R07503, EC 5.5.1.24). Catalysed by tocopherol cyclase: ANA_C10369.
6. delta-Tocopherol <=> beta-Tocopherol. delta-Tocopherol + S-Adenosyl-L-methionine <=> beta-Tocopherol + S-Adenosyl-L-homocysteine (R07504, EC 2.1.1.95). Catalysed by tocopherol O-methyltransferase: ANA_C20681.
7. From the substrate of step 1: Geranylgeranyl diphosphate + Homogentisate <=> 6-Geranylgeranyl-2-methylbenzene-1,4-diol. Geranylgeranyl diphosphate + Homogentisate <=> Diphosphate + 6-Geranylgeranyl-2-methylbenzene-1,4-diol + CO2 (R10708, EC 2.5.1.116). Catalysed by homogentisate phytyltransferase / homogentisate geranylgeranyltransferase: ubiA.
8. 6-Geranylgeranyl-2-methylbenzene-1,4-diol <=> 6-Geranylgeranyl-2,3-dimethylbenzene-1,4-diol. S-Adenosyl-L-methionine + 6-Geranylgeranyl-2-methylbenzene-1,4-diol <=> S-Adenosyl-L-homocysteine + 6-Geranylgeranyl-2,3-dimethylbenzene-1,4-diol (R10710, EC 2.1.1.295). Catalysed by MPBQ/MSBQ methyltransferase: adpE.
9. 6-Geranylgeranyl-2,3-dimethylbenzene-1,4-diol <=> gamma-Tocotrienol. gamma-Tocotrienol <=> 6-Geranylgeranyl-2,3-dimethylbenzene-1,4-diol (R10624, EC 5.5.1.24). Catalysed by tocopherol cyclase: ANA_C10369.
10. gamma-Tocotrienol <=> alpha-Tocotrienol. S-Adenosyl-L-methionine + gamma-Tocotrienol <=> S-Adenosyl-L-homocysteine + alpha-Tocotrienol (R10491, EC 2.1.1.95). Catalysed by tocopherol O-methyltransferase: ANA_C20681.
11. From the product of step 7: 6-Geranylgeranyl-2-methylbenzene-1,4-diol <=> delta-Tocotrienol. delta-Tocotrienol <=> 6-Geranylgeranyl-2-methylbenzene-1,4-diol (R10623, EC 5.5.1.24). Catalysed by tocopherol cyclase: ANA_C10369.
12. delta-Tocotrienol <=> beta-Tocotrienol. S-Adenosyl-L-methionine + delta-Tocotrienol <=> S-Adenosyl-L-homocysteine + beta-Tocotrienol (R10492, EC 2.1.1.95). Catalysed by tocopherol O-methyltransferase: ANA_C20681.

Reaction sequence 2 (genes listed for only part of it):
1. Geranylgeranyl diphosphate <=> Prephytoene diphosphate. 2 Geranylgeranyl diphosphate <=> Diphosphate + Prephytoene diphosphate (R02065, EC 2.5.1.32). Catalysed by 15-cis-phytoene synthase: crtB (ANA_C20305).
2. Prephytoene diphosphate <=> 15-cis-Phytoene. Prephytoene diphosphate <=> Diphosphate + 15-cis-Phytoene (R04218, EC 2.5.1.32). Catalysed by 15-cis-phytoene synthase: crtB.
3. 15-cis-Phytoene <=> 15,9'-dicis-Phytofluene. 15-cis-Phytoene + Plastoquinone <=> 15,9'-dicis-Phytofluene + Plastoquinol (R09653, EC 1.3.5.5). Catalysed by 15-cis-phytoene desaturase: crtP (ANA_C20304).
4. 15,9'-dicis-Phytofluene <=> 9,15,9'-tricis-zeta-Carotene. 15,9'-dicis-Phytofluene + Plastoquinone <=> 9,15,9'-tricis-zeta-Carotene + Plastoquinol (R09654, EC 1.3.5.5). Catalysed by 15-cis-phytoene desaturase: crtP.
5. 9,15,9'-tricis-zeta-Carotene <=> 9,9'-dicis-zeta-Carotene (R09655, EC 5.2.1.12). Catalysed by zeta-carotene isomerase: ANA_C13213.
6. 9,9'-dicis-zeta-Carotene <=> 7,9,9'-tricis-Neurosporene. 9,9'-dicis-zeta-Carotene + Quinone <=> 7,9,9'-tricis-Neurosporene + Hydroquinone (R09656, EC 1.3.5.6). Catalysed by zeta-carotene desaturase: ANA_C11939.
7. 7,9,9'-tricis-Neurosporene <=> 7,9,7',9'-tetracis-Lycopene. 7,9,9'-tricis-Neurosporene + Quinone <=> 7,9,7',9'-tetracis-Lycopene + Hydroquinone (R09658, EC 1.3.5.6). Catalysed by zeta-carotene desaturase: ANA_C11939.
8. 7,9,7',9'-tetracis-Lycopene <=> Lycopene (R07512, EC 5.2.1.13). Catalysed by prolycopene isomerase: ANA_C12463.
9. From the product of step 2: 15-cis-Phytoene <=> all-trans-Phytofluene. Reaction R09692.
10. all-trans-Phytofluene <=> all-trans-zeta-Carotene. all-trans-Phytofluene + Acceptor <=> all-trans-zeta-Carotene + Reduced acceptor (R04787, EC 1.3.5.5). Catalysed by 15-cis-phytoene desaturase: crtP.
11. all-trans-zeta-Carotene <=> all-trans-Neurosporene. all-trans-zeta-Carotene + Reduced acceptor + Oxygen <=> all-trans-Neurosporene + 2 H2O + Acceptor (R04798, EC 1.3.5.6). Catalysed by zeta-carotene desaturase: ANA_C11939.
12. all-trans-Neurosporene <=> Lycopene. all-trans-Neurosporene + Reduced acceptor + Oxygen <=> Lycopene + Acceptor + 2 H2O (R04800, EC 1.3.5.6). Catalysed by zeta-carotene desaturase: ANA_C11939.

Reaction sequence 3 (genes listed for only part of it):
1. L-Glutamate <=> L-Glutamyl-tRNA(Glu). tRNA(Glu) + L-Glutamate + ATP <=> L-Glutamyl-tRNA(Glu) + Diphosphate + AMP (R05578, EC 6.1.1.17). Catalysed by glutamyl-tRNA synthetase: gltX (ANA_C10472).
2. L-Glutamyl-tRNA(Glu) <=> (S)-4-Amino-5-oxopentanoate. L-Glutamyl-tRNA(Glu) + NADPH + H+ <=> (S)-4-Amino-5-oxopentanoate + tRNA(Glu) + NADP+ (R04109, EC 1.2.1.70). Catalysed by glutamyl-tRNA reductase: hemA (ANA_C12785).
3. (S)-4-Amino-5-oxopentanoate <=> 5-Aminolevulinate. 5-Aminolevulinate <=> (S)-4-Amino-5-oxopentanoate (R02272, EC 5.4.3.8). Catalysed by glutamate-1-semialdehyde 2,1-aminomutase: hemL (ANA_C20047).
4. 5-Aminolevulinate <=> Porphobilinogen. 2 5-Aminolevulinate <=> Porphobilinogen + 2 H2O (R00036, EC 4.2.1.24). Catalysed by porphobilinogen synthase: hemB (ANA_C10691), hemB (ANA_C11406).
5. Porphobilinogen <=> Hydroxymethylbilane. 4 Porphobilinogen + H2O <=> Hydroxymethylbilane + 4 Ammonia (R00084, EC 2.5.1.61). Catalysed by hydroxymethylbilane synthase: hemC (ANA_C10973).
6. Hydroxymethylbilane <=> Uroporphyrinogen III. Hydroxymethylbilane <=> Uroporphyrinogen III + H2O (R03165, EC 4.2.1.75). Catalysed by uroporphyrinogen-III synthase: hemD (ANA_C11722).
7. Uroporphyrinogen III <=> Coproporphyrinogen III. Uroporphyrinogen III <=> Coproporphyrinogen III + 4 CO2 (R03197, EC 4.1.1.37). Catalysed by uroporphyrinogen decarboxylase: hemE (ANA_C20566).
8. Coproporphyrinogen III <=> Protoporphyrinogen IX. Coproporphyrinogen III + Oxygen <=> Protoporphyrinogen IX + 2 CO2 + 2 H2O (R03220, EC 1.3.3.3). Catalysed by coproporphyrinogen III oxidase: hemF (ANA_C11414). Alternatively: Coproporphyrinogen III + 2 S-Adenosyl-L-methionine <=> Protoporphyrinogen IX + 2 CO2 + 2 L-Methionine + 2 5'-Deoxyadenosine (R06895, EC 1.3.98.3). Catalysed by oxygen-independent coproporphyrinogen III oxidase: hemN (ANA_C11199).
9. Protoporphyrinogen IX => Protoporphyrin. Reaction R03222 or R09489 or R12605.
10. Protoporphyrin <=> Heme. Protoporphyrin + Fe2+ <=> Heme + 2 H+ (R00310, EC 4.98.1.1). Catalysed by protoporphyrin/coproporphyrin ferrochelatase: hemH (ANA_C13362), hemH (ANA_C20519).

Reaction sequence 4 (genes listed for only part of it):
1. Chorismate <=> Isochorismate (R01717, EC 5.4.4.2). Catalysed by menaquinone-specific isochorismate synthase: menF (ANA_C12892).
2. Isochorismate <=> 2-Succinyl-5-enolpyruvyl-6-hydroxy-3-cyclohexene-1-carboxylate. Isochorismate + 2-Oxoglutarate <=> 2-Succinyl-5-enolpyruvyl-6-hydroxy-3-cyclohexene-1-carboxylate + CO2 (R08165, EC 2.2.1.9). Catalysed by 2-succinyl-5-enolpyruvyl-6-hydroxy-3-cyclohexene-1-carboxylate synthase: menD (ANA_C13337).
3. 2-Succinyl-5-enolpyruvyl-6-hydroxy-3-cyclohexene-1-carboxylate <=> (1R,6R)-6-Hydroxy-2-succinylcyclohexa-2,4-diene-1-carboxylate. 2-Succinyl-5-enolpyruvyl-6-hydroxy-3-cyclohexene-1-carboxylate <=> (1R,6R)-6-Hydroxy-2-succinylcyclohexa-2,4-diene-1-carboxylate + Pyruvate (R08166, EC 4.2.99.20). Catalysed by 2-succinyl-6-hydroxy-2,4-cyclohexadiene-1-carboxylate synthase: ANA_C11508.
4. (1R,6R)-6-Hydroxy-2-succinylcyclohexa-2,4-diene-1-carboxylate <=> 2-Succinylbenzoate. 2-Succinylbenzoate + H2O <=> (1R,6R)-6-Hydroxy-2-succinylcyclohexa-2,4-diene-1-carboxylate (R04031, EC 4.2.1.113). Catalysed by o-succinylbenzoate synthase: menC (ANA_C12890).
5. 2-Succinylbenzoate <=> 2-Succinylbenzoyl-CoA. ATP + 2-Succinylbenzoate + CoA <=> AMP + Diphosphate + 2-Succinylbenzoyl-CoA (R04030, EC 6.2.1.26). Catalysed by o-succinylbenzoate---CoA ligase: menE (ANA_C12889).
6. 2-Succinylbenzoyl-CoA <=> 1,4-Dihydroxy-2-naphthoyl-CoA. 2-Succinylbenzoyl-CoA <=> 1,4-Dihydroxy-2-naphthoyl-CoA + H2O (R07263, EC 4.1.3.36). Catalysed by naphthoate synthase: menB (ANA_C13804).
7. 1,4-Dihydroxy-2-naphthoyl-CoA <=> 1,4-Dihydroxy-2-naphthoate. 1,4-Dihydroxy-2-naphthoyl-CoA + H2O <=> 1,4-Dihydroxy-2-naphthoate + CoA (R07262, EC 3.1.2.28). Catalysed by 1,4-dihydroxy-2-naphthoyl-CoA hydrolase: ANA_C12888.
8. 1,4-Dihydroxy-2-naphthoate => 2-Carboxy-1,4-naphthoquinone. Reaction R12254.
9. 2-Carboxy-1,4-naphthoquinone + Phytyl diphosphate <=> 2-Phytyl-1,4-naphthoquinone. Phytyl diphosphate + 2-Carboxy-1,4-naphthoquinone <=> 2-Phytyl-1,4-naphthoquinone + Diphosphate + CO2 (R12255, EC 2.5.1.130). Catalysed by 2-carboxy-1,4-naphthoquinone phytyltransferase: menA (ANA_C12891).
10. 2-Phytyl-1,4-naphthoquinone <=> Demethylphylloquinol. 2-Phytyl-1,4-naphthoquinone + NADPH + H+ <=> Demethylphylloquinol + NADP+ (R11061, EC 1.6.5.12). Catalysed by demethylphylloquinone reductase: ndh (ANA_C11689).
11. Demethylphylloquinol <=> Phylloquinol. Demethylphylloquinol + S-Adenosyl-L-methionine <=> Phylloquinol + S-Adenosyl-L-homocysteine (R04994, EC 2.1.1.329). Catalysed by demethylphylloquinol methyltransferase: ANA_C12287.

Reaction sequence 5:
1. D-Glyceraldehyde 3-phosphate + Pyruvate <=> 1-Deoxy-D-xylulose 5-phosphate. Pyruvate + D-Glyceraldehyde 3-phosphate <=> 1-Deoxy-D-xylulose 5-phosphate + CO2 (R05636, EC 2.2.1.7). Catalysed by 1-deoxy-D-xylulose-5-phosphate synthase: ANA_C13408.
2. 1-Deoxy-D-xylulose 5-phosphate <=> 2-C-Methyl-D-erythritol 4-phosphate. 2-C-Methyl-D-erythritol 4-phosphate + NADP+ <=> 1-Deoxy-D-xylulose 5-phosphate + NADPH + H+ (R05688, EC 1.1.1.267). Catalysed by 1-deoxy-D-xylulose-5-phosphate reductoisomerase: dxr (ANA_C10167).
3. 2-C-Methyl-D-erythritol 4-phosphate <=> 4-(Cytidine 5'-diphospho)-2-C-methyl-D-erythritol. 2-C-Methyl-D-erythritol 4-phosphate + CTP <=> 4-(Cytidine 5'-diphospho)-2-C-methyl-D-erythritol + Diphosphate (R05633, EC 2.7.7.60). Catalysed by 2-C-methyl-D-erythritol 4-phosphate cytidylyltransferase: ispD (ANA_C20097).
4. 4-(Cytidine 5'-diphospho)-2-C-methyl-D-erythritol <=> 2-Phospho-4-(cytidine 5'-diphospho)-2-C-methyl-D-erythritol. 4-(Cytidine 5'-diphospho)-2-C-methyl-D-erythritol + ATP <=> 2-Phospho-4-(cytidine 5'-diphospho)-2-C-methyl-D-erythritol + ADP (R05634, EC 2.7.1.148). Catalysed by 4-diphosphocytidyl-2-C-methyl-D-erythritol kinase: ispE (ANA_C13149).
5. 2-Phospho-4-(cytidine 5'-diphospho)-2-C-methyl-D-erythritol <=> 2-C-Methyl-D-erythritol 2,4-cyclodiphosphate. 2-Phospho-4-(cytidine 5'-diphospho)-2-C-methyl-D-erythritol <=> 2-C-Methyl-D-erythritol 2,4-cyclodiphosphate + CMP (R05637, EC 4.6.1.12). Catalysed by 2-C-methyl-D-erythritol 2,4-cyclodiphosphate synthase: ispF (ANA_C11927).
6. 2-C-Methyl-D-erythritol 2,4-cyclodiphosphate <=> 1-Hydroxy-2-methyl-2-butenyl 4-diphosphate. 2-C-Methyl-D-erythritol 2,4-cyclodiphosphate + 2 Reduced ferredoxin <=> 1-Hydroxy-2-methyl-2-butenyl 4-diphosphate + H2O + 2 Oxidized ferredoxin (R08689, EC 1.17.7.1). Catalysed by (E)-4-hydroxy-3-methylbut-2-enyl-diphosphate synthase: ispG (ANA_C10964). Alternatively: 1-Hydroxy-2-methyl-2-butenyl 4-diphosphate + H2O + Oxidized flavodoxin <=> 2-C-Methyl-D-erythritol 2,4-cyclodiphosphate + Reduced flavodoxin (R10859, EC 1.17.7.3). Catalysed by (E)-4-hydroxy-3-methylbut-2-enyl-diphosphate synthase: ispG.
7. 1-Hydroxy-2-methyl-2-butenyl 4-diphosphate <=> Isopentenyl diphosphate. 1-Hydroxy-2-methyl-2-butenyl 4-diphosphate + 2 Reduced ferredoxin + 2 H+ <=> Isopentenyl diphosphate + 2 Oxidized ferredoxin + H2O (R05884, EC 1.17.7.4). Catalysed by 4-hydroxy-3-methylbut-2-en-1-yl diphosphate reductase: ANA_C11504.
8. Isopentenyl diphosphate <=> Dimethylallyl diphosphate (R01123, EC 5.3.3.2). Catalysed by isopentenyl-diphosphate Delta-isomerase: ANA_C20596.

Reaction sequence 6:
1. L-Aspartate <=> 4-Phospho-L-aspartate. ATP + L-Aspartate <=> ADP + 4-Phospho-L-aspartate (R00480, EC 2.7.2.4). Catalysed by aspartate kinase: lysC (ANA_C11753).
2. 4-Phospho-L-aspartate <=> L-Aspartate 4-semialdehyde. L-Aspartate 4-semialdehyde + Orthophosphate + NADP+ <=> 4-Phospho-L-aspartate + NADPH + H+ (R02291, EC 1.2.1.11). Catalysed by aspartate-semialdehyde dehydrogenase: asd (ANA_C10087).
3. L-Aspartate 4-semialdehyde <=> (2S,4S)-4-Hydroxy-2,3,4,5-tetrahydrodipicolinate. L-Aspartate 4-semialdehyde + Pyruvate <=> (2S,4S)-4-Hydroxy-2,3,4,5-tetrahydrodipicolinate + H2O (R10147, EC 4.3.3.7). Catalysed by 4-hydroxy-tetrahydrodipicolinate synthase: dapA (ANA_C10085).
4. (2S,4S)-4-Hydroxy-2,3,4,5-tetrahydrodipicolinate <=> 2,3,4,5-Tetrahydrodipicolinate. 2,3,4,5-Tetrahydrodipicolinate + NAD+ + H2O <=> (2S,4S)-4-Hydroxy-2,3,4,5-tetrahydrodipicolinate + NADH + H+ (R04198, EC 1.17.1.8). Catalysed by 4-hydroxy-tetrahydrodipicolinate reductase: dapB (ANA_C11105). Alternatively: 2,3,4,5-Tetrahydrodipicolinate + NADP+ + H2O <=> (2S,4S)-4-Hydroxy-2,3,4,5-tetrahydrodipicolinate + NADPH + H+ (R04199, EC 1.17.1.8). Catalysed by 4-hydroxy-tetrahydrodipicolinate reductase: dapB.
5. 2,3,4,5-Tetrahydrodipicolinate <=> LL-2,6-Diaminoheptanedioate. LL-2,6-Diaminoheptanedioate + 2-Oxoglutarate <=> 2,3,4,5-Tetrahydrodipicolinate + L-Glutamate + H2O (R07613, EC 2.6.1.83). Catalysed by LL-diaminopimelate aminotransferase: ANA_C11356, ANA_C20087.
6. LL-2,6-Diaminoheptanedioate <=> meso-2,6-Diaminoheptanedioate (R02735, EC 5.1.1.7). Catalysed by diaminopimelate epimerase: dapF (ANA_C11652).
7. meso-2,6-Diaminoheptanedioate <=> L-Lysine. meso-2,6-Diaminoheptanedioate <=> L-Lysine + CO2 (R00451, EC 4.1.1.20). Catalysed by diaminopimelate decarboxylase: lysA (ANA_C12790), lysA (ANA_C20373).

Reaction sequence 7:
1. Chorismate <=> Anthranilate. Chorismate + Ammonia <=> Anthranilate + Pyruvate + H2O (R00985, EC 4.1.3.27). Catalysed by anthranilate synthase component I: trpE (ANA_C11720); anthranilate synthase component II: ANA_C11144. Alternatively: Chorismate + L-Glutamine <=> Anthranilate + Pyruvate + L-Glutamate (R00986, EC 4.1.3.27). Catalysed by anthranilate synthase component I: trpE; anthranilate synthase component II: ANA_C11144.
2. Anthranilate <=> N-(5-Phospho-D-ribosyl)anthranilate. N-(5-Phospho-D-ribosyl)anthranilate + Diphosphate <=> Anthranilate + 5-Phospho-alpha-D-ribose 1-diphosphate (R01073, EC 2.4.2.18). Catalysed by anthranilate phosphoribosyltransferase: trpD (ANA_C10756).
3. N-(5-Phospho-D-ribosyl)anthranilate <=> 1-(2-Carboxyphenylamino)-1-deoxy-D-ribulose 5-phosphate (R03509, EC 5.3.1.24). Catalysed by phosphoribosylanthranilate isomerase: trpF (ANA_C11205).
4. 1-(2-Carboxyphenylamino)-1-deoxy-D-ribulose 5-phosphate <=> Indoleglycerol phosphate. 1-(2-Carboxyphenylamino)-1-deoxy-D-ribulose 5-phosphate <=> Indoleglycerol phosphate + CO2 + H2O (R03508, EC 4.1.1.48). Catalysed by indole-3-glycerol phosphate synthase: ANA_C12569, trpC (ANA_C13177).
5. Indoleglycerol phosphate <=> L-Tryptophan. L-Serine + Indoleglycerol phosphate <=> L-Tryptophan + D-Glyceraldehyde 3-phosphate + H2O (R02722, EC 4.2.1.20). Catalysed by tryptophan synthase alpha chain: trpA (ANA_C10878); tryptophan synthase beta chain: trpB (ANA_C10214).

Reaction sequence 8:
1. L-Aspartate <=> 4-Phospho-L-aspartate. Reaction R00480 (lysC), as in step 1 of reaction sequence 6.
2. 4-Phospho-L-aspartate <=> L-Aspartate 4-semialdehyde. Reaction R02291 (asd), as in step 2 of reaction sequence 6.
3. L-Aspartate 4-semialdehyde <=> L-Homoserine. L-Homoserine + NAD+ <=> L-Aspartate 4-semialdehyde + NADH + H+ (R01773, EC 1.1.1.3). Catalysed by homoserine dehydrogenase: ANA_C12306. Alternatively: L-Homoserine + NADP+ <=> L-Aspartate 4-semialdehyde + NADPH + H+ (R01775, EC 1.1.1.3). Catalysed by homoserine dehydrogenase: ANA_C12306.
4. L-Homoserine <=> O-Phospho-L-homoserine. ATP + L-Homoserine <=> ADP + O-Phospho-L-homoserine (R01771, EC 2.7.1.39). Catalysed by homoserine kinase: thrB (ANA_C11136).
5. O-Phospho-L-homoserine <=> L-Threonine. O-Phospho-L-homoserine + H2O <=> L-Threonine + Orthophosphate (R01466, EC 4.2.3.1). Catalysed by threonine synthase: thrC (ANA_C13331), thrC (ANA_C20238).

Reaction sequence 9:
1. Ammonia <=> L-Glutamine. ATP + L-Glutamate + Ammonia <=> ADP + Orthophosphate + L-Glutamine (R00253, EC 6.3.1.2). Catalysed by glutamine synthetase: glnA (ANA_C12476).
2. L-Glutamine <=> Carbamoyl phosphate. 2 ATP + L-Glutamine + HCO3- + H2O <=> 2 ADP + Orthophosphate + L-Glutamate + Carbamoyl phosphate (R00575, EC 6.3.5.5). Catalysed by carbamoyl-phosphate synthase large subunit: ANA_C12546; carbamoyl-phosphate synthase small subunit: carA (ANA_C10760).
3. Carbamoyl phosphate <=> L-Citrulline. Carbamoyl phosphate + L-Ornithine <=> Orthophosphate + L-Citrulline (R01398, EC 2.1.3.3). Catalysed by ornithine carbamoyltransferase: ANA_C12997.
4. L-Citrulline <=> N-(L-Arginino)succinate. ATP + L-Citrulline + L-Aspartate <=> AMP + Diphosphate + N-(L-Arginino)succinate (R01954, EC 6.3.4.5). Catalysed by argininosuccinate synthase: argG (ANA_C11537).
5. N-(L-Arginino)succinate <=> L-Arginine. N-(L-Arginino)succinate <=> Fumarate + L-Arginine (R01086, EC 4.3.2.1). Catalysed by argininosuccinate lyase: argH (ANA_C11918).
6. L-Arginine <=> CO2 + Ammonia. L-Arginine + 2 H2O <=> L-Ornithine + CO2 + 2 Ammonia (R13308, EC 3.5.3.27). Catalysed by arginine dihydrolase / ornithine cyclodeaminase: ANA_C12142.

Reaction sequence 10:
1. 3-Methyl-2-oxobutanoic acid + Acetyl-CoA <=> alpha-Isopropylmalate. alpha-Isopropylmalate + CoA <=> Acetyl-CoA + 3-Methyl-2-oxobutanoic acid + H2O (R01213, EC 2.3.3.13). Catalysed by 2-isopropylmalate synthase: leuA (ANA_C11773), ANA_C20318.
2. alpha-Isopropylmalate <=> (2R,3S)-3-Isopropylmalate. alpha-Isopropylmalate <=> 2-Isopropylmaleate + H2O (R03968, EC 4.2.1.33). Catalysed by 3-isopropylmalate/(R)-2-methylmalate dehydratase large subunit: leuC (ANA_C12115); 3-isopropylmalate/(R)-2-methylmalate dehydratase small subunit: leuD (ANA_C12114). Then: (2R,3S)-3-Isopropylmalate <=> 2-Isopropylmaleate + H2O (R04001, EC 4.2.1.33). Catalysed by 3-isopropylmalate/(R)-2-methylmalate dehydratase large subunit: leuC; 3-isopropylmalate/(R)-2-methylmalate dehydratase small subunit: leuD.
3. (2R,3S)-3-Isopropylmalate => 4-Methyl-2-oxopentanoate. (2R,3S)-3-Isopropylmalate + NAD+ <=> (2S)-2-Isopropyl-3-oxosuccinate + NADH + H+ (R04426, EC 1.1.1.85). Catalysed by 3-isopropylmalate dehydrogenase: ANA_C11594. Then: 4-Methyl-2-oxopentanoate + CO2 <=> (2S)-2-Isopropyl-3-oxosuccinate (R01652). Non-enzymatic.

Reaction sequence 11:
1. D-Glucose 1-phosphate <=> dTDP-glucose. dTTP + D-Glucose 1-phosphate <=> Diphosphate + dTDP-glucose (R02328, EC 2.7.7.24). Catalysed by glucose-1-phosphate thymidylyltransferase: rmlA (ANA_C12537).
2. dTDP-glucose <=> dTDP-4-oxo-6-deoxy-D-glucose. dTDP-glucose <=> dTDP-4-oxo-6-deoxy-D-glucose + H2O (R06513, EC 4.2.1.46). Catalysed by dTDP-glucose 4,6-dehydratase: ANA_C13178.
3. dTDP-4-oxo-6-deoxy-D-glucose <=> dTDP-4-dehydro-beta-L-rhamnose (R06514, EC 5.1.3.13). Catalysed by dTDP-4-dehydrorhamnose 3,5-epimerase: rmlC (ANA_C10029), ANA_C12539.
4. dTDP-4-dehydro-beta-L-rhamnose <=> dTDP-L-rhamnose. dTDP-L-rhamnose + NADP+ <=> dTDP-4-dehydro-beta-L-rhamnose + NADPH + H+ (R02777, EC 1.1.1.133). Catalysed by dTDP-4-dehydrorhamnose reductase: rfbD (ANA_C12488), ANA_C12538, rmlD (ANA_C13413).

Reaction sequence 12:
1. Dimethylallyl diphosphate + Isopentenyl diphosphate <=> Geranyl diphosphate. Dimethylallyl diphosphate + Isopentenyl diphosphate <=> Diphosphate + Geranyl diphosphate (R01658, EC 2.5.1.1). Catalysed by geranylgeranyl diphosphate synthase, type II: ispA (ANA_C11221).
2. Geranyl diphosphate + Isopentenyl diphosphate <=> trans,trans-Farnesyl diphosphate. Geranyl diphosphate + Isopentenyl diphosphate <=> Diphosphate + trans,trans-Farnesyl diphosphate (R02003, EC 2.5.1.10). Catalysed by geranylgeranyl diphosphate synthase, type II: ispA.
3. trans,trans-Farnesyl diphosphate + Isopentenyl diphosphate <=> Geranylgeranyl diphosphate. trans,trans-Farnesyl diphosphate + Isopentenyl diphosphate <=> Diphosphate + Geranylgeranyl diphosphate (R02061, EC 2.5.1.29). Catalysed by geranylgeranyl diphosphate synthase, type II: ispA.

Reaction sequence 13:
1. L-Serine <=> O-Acetyl-L-serine. L-Serine + Acetyl-CoA <=> O-Acetyl-L-serine + CoA (R00586, EC 2.3.1.30). Catalysed by serine O-acetyltransferase: cysE (ANA_C10901), cysE (ANA_C12695).
2. O-Acetyl-L-serine + Hydrogen sulfide <=> L-Cysteine. O-Acetyl-L-serine + Hydrogen sulfide <=> L-Cysteine + Acetate (R00897, EC 2.5.1.47). Catalysed by cysteine synthase: cysK (ANA_C11450), ANA_C12362, cysK (ANA_C13261), cysK (ANA_C20309).

Reaction sequence 14 (genes listed for only part of it):
1. Lycopene <=> gamma-Carotene (R05341, EC 5.5.1.19). Catalysed by lycopene cyclase CruA: ANA_C10732; lycopene cyclase CruP: ANA_C11482.
2. gamma-Carotene <=> beta-Carotene (R03824, EC 5.5.1.19). Catalysed by lycopene cyclase CruA: ANA_C10732; lycopene cyclase CruP: ANA_C11482.
3. beta-Carotene <=> beta-Cryptoxanthin. Reaction R07558.
4. beta-Cryptoxanthin <=> Zeaxanthin. Reaction R07559.

Reaction sequence 15 (genes listed for only part of it):
1. 5-Phospho-alpha-D-ribose 1-diphosphate <=> 1-(5-Phospho-D-ribosyl)-ATP. 1-(5-Phospho-D-ribosyl)-ATP + Diphosphate <=> ATP + 5-Phospho-alpha-D-ribose 1-diphosphate (R01071, EC 2.4.2.17). Catalysed by ATP phosphoribosyltransferase: hisG (ANA_C10198); ATP phosphoribosyltransferase regulatory subunit: ANA_C12581.
2. 1-(5-Phospho-D-ribosyl)-ATP <=> Phosphoribosyl-AMP. 1-(5-Phospho-D-ribosyl)-ATP + H2O <=> Phosphoribosyl-AMP + Diphosphate (R04035, EC 3.6.1.31). Catalysed by phosphoribosyl-AMP cyclohydrolase / phosphoribosyl-ATP pyrophosphohydrolase: ANA_C20048.
3. Phosphoribosyl-AMP <=> 5-(5-Phospho-D-ribosylaminoformimino)-1-(5-phosphoribosyl)-imidazole-4-carboxamide. Phosphoribosyl-AMP + H2O <=> 5-(5-Phospho-D-ribosylaminoformimino)-1-(5-phosphoribosyl)-imidazole-4-carboxamide (R04037, EC 3.5.4.19). Catalysed by phosphoribosyl-AMP cyclohydrolase: hisI (ANA_C11409); phosphoribosyl-AMP cyclohydrolase / phosphoribosyl-ATP pyrophosphohydrolase: ANA_C20048.
4. 5-(5-Phospho-D-ribosylaminoformimino)-1-(5-phosphoribosyl)-imidazole-4-carboxamide <=> N-(5'-Phospho-D-1'-ribulosylformimino)-5-amino-1-(5''-phospho-D-ribosyl)-4-imidazolecarboxamide (R04640, EC 5.3.1.16). Catalysed by phosphoribosylformimino-5-aminoimidazole carboxamide ribotide isomerase: hisA (ANA_C20351).
5. N-(5'-Phospho-D-1'-ribulosylformimino)-5-amino-1-(5''-phospho-D-ribosyl)-4-imidazolecarboxamide <=> D-erythro-1-(Imidazol-4-yl)glycerol 3-phosphate. N-(5'-Phospho-D-1'-ribulosylformimino)-5-amino-1-(5''-phospho-D-ribosyl)-4-imidazolecarboxamide + L-Glutamine <=> D-erythro-1-(Imidazol-4-yl)glycerol 3-phosphate + 1-(5'-Phosphoribosyl)-5-amino-4-imidazolecarboxamide + L-Glutamate (R04558, EC 4.3.2.10). Catalysed by imidazole glycerol-phosphate synthase subunit HisF: hisF (ANA_C11529); imidazole glycerol-phosphate synthase subunit HisH: hisH (ANA_C10794).
6. D-erythro-1-(Imidazol-4-yl)glycerol 3-phosphate <=> 3-(Imidazol-4-yl)-2-oxopropyl phosphate. D-erythro-1-(Imidazol-4-yl)glycerol 3-phosphate <=> 3-(Imidazol-4-yl)-2-oxopropyl phosphate + H2O (R03457, EC 4.2.1.19). Catalysed by imidazoleglycerol-phosphate dehydratase: ANA_C12171.
7. 3-(Imidazol-4-yl)-2-oxopropyl phosphate <=> L-Histidinol phosphate. L-Histidinol phosphate + 2-Oxoglutarate <=> 3-(Imidazol-4-yl)-2-oxopropyl phosphate + L-Glutamate (R03243, EC 2.6.1.9). Catalysed by histidinol-phosphate aminotransferase: ANA_C11792.
8. L-Histidinol phosphate <=> L-Histidinol. Reaction R03013.
9. L-Histidinol <=> L-Histidinal. L-Histidinol + NAD+ <=> L-Histidinal + NADH + H+ (R03012, EC 1.1.1.23). Catalysed by histidinol dehydrogenase: hisD (ANA_C20755).
10. L-Histidinal <=> L-Histidine. L-Histidinal + H2O + NAD+ <=> L-Histidine + NADH + H+ (R01163, EC 1.1.1.23). Catalysed by histidinol dehydrogenase: hisD.

Reaction sequence 16:
1. Pyruvate <=> (S)-2-Acetolactate. (S)-2-Acetolactate + CO2 <=> 2 Pyruvate (R00226, EC 2.2.1.6). Catalysed by acetolactate synthase I/II/III large subunit: ANA_C12965, ANA_C13226; acetolactate synthase I/III small subunit: ANA_C20278.
2. (S)-2-Acetolactate <=> 3-Hydroxy-3-methyl-2-oxobutanoic acid (R05071, EC 1.1.1.86). Catalysed by ketol-acid reductoisomerase: ilvC (ANA_C11047).

The pathway described above: Biosynthesis of secondary metabolites - Anabaena sp. 90
KEGG pathway anb01110
Class: Pathway map
